cerevisiaeMod3 (notblank/Sacaromises-B-and-C): Tyrosine metabolism
Organism: Saccharomyces cerevisiae S288C
6 reactions and 2 genes.
The model file names no subsystems; reactions are grouped by the subsystem or pathway that their identifiers have in BiGG, VMH, KEGG or MetaCyc, so a group may be only a fragment of its pathway.

- 3-(4-Hydroxyphenyl)pyruvate + O2 => CO2 + Homogentisate in the cytosol. 4 Hydroxyphenylpyruvateoxygen oxidoreductase (EC 1.13.11.27), no gene assigned.
- Homogentisate + O2 => 4 Maleylacetoacetate + H+ in the cytosol. Homogentisateoxygen 1 2 oxidoreductase  decyclizing (EC 1.13.11.5), no gene assigned.
- 4 Maleylacetoacetate => 4 Fumarylacetoacetate in the cytosol. Maleylacetoacetate isomerase (EC 5.2.1.2), no gene assigned.
- 4 Fumarylacetoacetate + H2O => Acetoacetate + Fumarate + H+ in the cytosol. Fumarylacetoacetase (EC 3.7.1.2), no gene assigned.
- Formaldehyde + Reduced glutathione + NAD+ <=> S-Formylglutathione + H+ + NADH in the cytosol. Formaldehyde dehydrogenase (EC 1.1.1.284, 1.2.1.1), encoded by SFA1.
- 3-(4-Hydroxyphenyl)pyruvate + L-Glutamate => 2-Oxoglutarate + L-Tyrosine in the mitochondria. Tyrosine transaminase  irreversible  mitochondrial (EC 2.6.1.1, 2.6.1.5, 2.6.1.57), encoded by AAT1.

Genes: SFA1, AAT1